MGYG000309618.gff (ParkinsonLab/ChickenGIT_modeling): mandelate degradation I
Organism: an organism or community that the file does not name
11 reactions and 2 genes.

- H2O + NAD + p-Hydroxybenzaldehyde <-> 2 H+ + NADH + 4-Hydroxybenzoate in the cytosol. 4-hydroxybenzaldehyde:NAD+ oxidoreductase (EC 1.2.1.28), encoded by MGYG000309618_13_11636_13102. KEGG R01293; MetaNetX MNXR105209.
- H2O + NADP + p-Hydroxybenzaldehyde <-> 2 H+ + NADPH + 4-Hydroxybenzoate in the cytosol. 4-Hydroxybenzaldehyde:NADP+ oxidoreductase (EC 1.2.1.7), encoded by MGYG000309618_1_1423_173. KEGG R01294; MetaNetX MNXR106904.
- H2O + NAD + Benzaldehyde <-> 2 H+ + NADH + Benzoate in the cytosol. Benzaldehyde:NAD+ oxidoreductase (EC 1.2.1.28), encoded by MGYG000309618_13_11636_13102. KEGG R01419, R01486; MetaNetX MNXR96365.
- H2O + NADP + Benzaldehyde <-> 2 H+ + NADPH + Benzoate in the cytosol. benzaldehyde:NADP+ oxidoreductase (EC 1.2.1.7), encoded by MGYG000309618_1_1423_173. KEGG R01420; MetaNetX MNXR106982.
- H2O + NADP + p-Tolualdehyde <-> 2 H+ + NADPH + Toluate in the cytosol. p-Methylbenzaldehyde:NADP+ oxidoreductase (EC 1.2.1.7), encoded by MGYG000309618_13_11636_13102 or MGYG000309618_1_1423_173. KEGG R05289; MetaNetX MNXR109459.
- H2O + NAD + p-Tolualdehyde <-> 2 H+ + NADH + Toluate in the cytosol. Benzaldehyde dehydrogenase (EC 1.2.1.7), encoded by MGYG000309618_1_1423_173. MetaNetX MNXR95031.
- H2O + NADP + o-Tolualdehyde <-> 2 H+ + NADPH + o-Toluate in the cytosol. rxn03934 (EC 1.2.1.7), encoded by MGYG000309618_13_11636_13102 or MGYG000309618_1_1423_173. KEGG R05663; MetaNetX MNXR109745.
- H2O + NADP + m-Tolualdehyde <-> 2 H+ + NADPH + m-toluate in the cytosol. rxn03935 (EC 1.2.1.7), encoded by MGYG000309618_13_11636_13102 or MGYG000309618_1_1423_173. KEGG R05664; MetaNetX MNXR109746.
- H2O + NAD + m-Tolualdehyde <-> 2 H+ + NADH + m-toluate in the cytosol. Benzaldehyde dehydrogenase (EC 1.2.1.7), encoded by MGYG000309618_1_1423_173. MetaNetX MNXR94915.
- H2O + NADP + 3-Hydroxybenzaldehyde <-> 2 H+ + NADPH + 3-Hydroxybenzoate in the cytosol. 3-hydroxybenzaldehyde:NADP+ oxidoreductase (EC 1.2.1.7), encoded by MGYG000309618_1_1423_173. KEGG R07666; MetaNetX MNXR111261.
- H2O + NAD + 3-Hydroxybenzaldehyde <-> 2 H+ + NADH + 3-Hydroxybenzoate in the cytosol. 3-hydroxybenzaldehyde:NAD+ oxidoreductase (EC 1.2.1.28), encoded by MGYG000309618_13_11636_13102. KEGG R07667; MetaNetX MNXR111262.

Genes: MGYG000309618_13_11636_13102, MGYG000309618_1_1423_173